Oxidative phosphorylation in Homo sapiens
Subsystem of blankName (QuantitativeBiology/ai-hackathon-humangem), a genome-scale metabolic model of Homo sapiens. It holds 10 reactions and 106 genes.

reaction | equation | compartment | EC | gene rule | PMID
MAR03975: diphosphate phosphohydrolase | H2O + PPi → H+ + 2 Pi | endoplasmic reticulum | 3.6.1.1 | LHPP or PPA2 or PRUNE1 or PPA1 | 10542310, 16300924
MAR03977: diphosphate phosphohydrolase | H2O + PPi → H+ + 2 Pi | cytosol | 3.6.1.1 | LHPP or PPA2 or PRUNE1 or PPA1 | 10542310, 16300924
MAR03979: diphosphate phosphohydrolase | H2O + PPi → H+ + 2 Pi | peroxisome | 3.6.1.1 | LHPP or PPA2 or PRUNE1 or PPA1 | 10542310, 16300924
MAR06911 | FADH2 + ubiquinone ⇌ FAD + ubiquinol | mitochondria | 1.5.5.1 | ETFA or ETFB or ETFDH or PRODH or PRODH2 or GPD2 or DHODH or CHDH | 34428349
MAR06912: diphosphate phosphohydrolase | H2O + PPi → H+ + 2 Pi | mitochondria | 3.6.1.1 | LHPP or PPA2 or PRUNE1 or PPA1 | 10542310, 16300924
MAR06916: ATP phosphohydrolase | ADP [mitochondria] + Pi [mitochondria] + 3 H+ [inner mitochondria] → ATP [mitochondria] + 2 H+ [mitochondria] + H2O [mitochondria] | several | 3.6.1.3, 3.6.1.5, 3.6.3.1, 3.6.3.10, 3.6.3.14, 3.6.3.8, 3.6.3.9, 3.6.4.3, 3.6.4.4, 3.6.4.6, 3.6.4.12, 3.6.4.13 | ATP5F1D and ATP5F1B and ATP5PB and ATP5F1E and ATP5MC2 and ATP5F1A and ATP5MC3 and ATP5PF and ATP5MJ and ATP5MC1 and ATP5F1C and ATP5MG and ATP5PD and ATP5ME and ATP5MK and MT-ATP6 and MT-ATP8 and ATP5MF and ATP5PO and ATP5MGL and ATP5F1EP2 | 2687158
MAR06921: NADH:ubiquinone oxidoreductase | 5 H+ [mitochondria] + NADH [mitochondria] + ubiquinone [mitochondria] → NAD+ [mitochondria] + ubiquinol [mitochondria] + 4 H+ [inner mitochondria] | several | 1.6.5.3 | NDUFAB1 and NDUFS1 and NDUFB4 and NDUFB2 and NDUFB7 and NDUFC1 and NDUFS8 and NDUFS7 and NDUFB3 and NDUFA8 and NDUFA1 and NDUFA5 and NDUFA10 and NDUFA2 and NDUFB5 and NDUFA9 and NDUFB10 and NDUFS6 and NDUFB11 and NDUFB9 and NDUFC2 and NDUFS2 and NDUFV3 and NDUFS4 and NDUFB6 and NDUFB8 and NDUFV1 and NDUFS5 and NDUFA3 and NDUFA11 and NDUFV2 and NDUFB1 and NDUFA12 and NDUFA6 and NDUFA13 and COXFA4 and MT-ND6 and MT-ND2 and MT-ND5 and MT-ND3 and MT-ND4 and MT-ND1 and MT-ND4L and NDUFS3 and NDUFA7 | 27626371, 12611891
MAR06914: ferrocytochrome-c:oxygen oxidoreductase | 4 ferrocytochrome C [mitochondria] + 8 H+ [mitochondria] + O2 [mitochondria] → 4 ferricytochrome C [mitochondria] + 2 H2O [mitochondria] + 4 H+ [inner mitochondria] | several | 1.9.3.1 | MT-CO1 and MT-CO2 and MT-CO3 and (COX4I1 or COX4I2) and COX5A and COX5B and (COX6A1 or COX6A2) and (COX6B1 or COX6B2) and COX6C and (COX7A1 or COX7A2) and COX7B and COX7B2 and COX7C and COX8A and COXFA4 | 3030416
MAR06918 | 2 ferricytochrome C [mitochondria] + 2 H+ [mitochondria] + ubiquinol [mitochondria] → 2 ferrocytochrome C [mitochondria] + ubiquinone [mitochondria] + 4 H+ [inner mitochondria] | several | 1.10.2.2 | UQCRC1 and UQCR11 and UQCRC2 and UQCRB and UQCRQ and UQCRFS1 and UQCRH and CYC1 and UQCR10 and MT-CYB | 459885
MAR13081: CYOOm3i | 4 ferrocytochrome C [mitochondria] + 7.92 H+ [mitochondria] + O2 [mitochondria] → 4 ferricytochrome C [mitochondria] + 1.96 H2O [mitochondria] + 0.02 O2- [mitochondria] + 4 H+ [inner mitochondria] | several | - | MT-CO1 and MT-CO2 and MT-CO3 and (COX4I1 or COX4I2) and COX5A and COX5B and (COX6A1 or COX6A2) and (COX6B1 or COX6B2) and COX6C and (COX7A1 or COX7A2) and COX7B and COX7B2 and COX7C and COX8A and COXFA4 | - Closed in the default model.

Genes: LHPP, PPA2, PRUNE1, PPA1, ETFA, ETFB, ETFDH, PRODH, PRODH2, GPD2, DHODH, CHDH, MT-CO1, MT-CO2, MT-CO3, COX4I1, COX4I2, COX5A, COX5B, COX6A1, COX6A2, COX6B1, COX6B2, COX6C, COX7A1, COX7A2, COX7B, COX7B2, COX7C, COX8A, COXFA4, ATP5F1D, ATP5F1B, ATP5PB, ATP5F1E, ATP5MC2, ATP5F1A, ATP5MC3, ATP5PF, ATP5MJ, ATP5MC1, ATP5F1C, ATP5MG, ATP5PD, ATP5ME, ATP5MK, MT-ATP6, MT-ATP8, ATP5MF, ATP5PO, ATP5MGL, ATP5F1EP2, UQCRC1, UQCR11, UQCRC2, UQCRB, UQCRQ, UQCRFS1, UQCRH, CYC1, UQCR10, MT-CYB, NDUFAB1, NDUFS1, NDUFB4, NDUFB2, NDUFB7, NDUFC1, NDUFS8, NDUFS7, NDUFB3, NDUFA8, NDUFA1, NDUFA5, NDUFA10, NDUFA2, NDUFB5, NDUFA9, NDUFB10, NDUFS6, NDUFB11, NDUFB9, NDUFC2, NDUFS2, NDUFV3, NDUFS4, NDUFB6, NDUFB8, NDUFV1, NDUFS5, NDUFA3, NDUFA11, NDUFV2, NDUFB1, NDUFA12, NDUFA6, NDUFA13, MT-ND6, MT-ND2, MT-ND5, MT-ND3, MT-ND4, MT-ND1, MT-ND4L, NDUFS3, NDUFA7